One subsystem of CC (cumbof/muODE), a genome-scale metabolic model of an organism or community that the file does not name: 6 reactions and 1 gene.

reaction | equation | compartment | EC | gene rule | PMID
ATP:NAD+ 2'-phosphotransferase | ATP + NAD → H+ + ADP + NADP | cytosol | 2.7.1.23 | CP102277_1_1201 | -
NAD kinase (GTP) | NAD + GTP → H+ + NADP + GDP | cytosol | 2.7.1.23 | CP102277_1_1201 | -
NAD kinase (dATP) | NAD + dATP → H+ + NADP + dADP | cytosol | 2.7.1.23 | CP102277_1_1201 | -
NAD kinase (dGTP) | NAD + dGTP → H+ + NADP + dGDP | cytosol | 2.7.1.23 | CP102277_1_1201 | -
NAD kinase (dCTP) | NAD + dCTP → H+ + NADP + dCDP | cytosol | 2.7.1.23 | CP102277_1_1201 | -
NAD kinase (dTTP) | NAD + TTP → H+ + NADP + dTDP | cytosol | 2.7.1.23 | CP102277_1_1201 | -

Subsystem: NAD phosphorylation and transhydrogenation